2026092.4 (emmamglass/bacterialvaginosis_interactions): Methane metabolism
Organism: Bifidobacteriaceae bacterium GH005
3 reactions and 3 genes.
The model file names no subsystems; reactions are grouped by the subsystem or pathway that their identifiers have in BiGG, VMH, KEGG or MetaCyc, so a group may be only a fragment of its pathway.
Identifiers like emt:CPZ25_004365 are KEGG genes, often of other species, which seem to stand in for this genome's matching genes.

reaction | equation | compartment | EC | gene rule | PMID
rxn15964_c: 5,10-methylenetetrahydromethanopterin:glycine hydroxymethyltransferase | H4MPT + L-Serine <=> 5,10-Methylenetetrahydromethanopterin + H2O + Glycine | cytosol | 2.1.2.-, 2.1.2.1 | emt:CPZ25_004365 | -
rxn33380_c: carbon-monoxide,water:ferredoxin oxidoreductase | Reducedferredoxin + CO2 + 3 H+ <=> CO + Oxidizedferredoxin + H2O | cytosol | 1.2.7.4 | cthm:CFE_0172 | -
rxn31335_c: Fructose-Bisphosphate Aldolase, Putative | Glycerone-phosphate + Glyceraldehyde3-phosphate <=> D-fructose-1,6-bisphosphate | cytosol | 4.1.2.13 | gva:HMPREF0424_0114 | -